Biosynthesis of secondary metabolites - Escherichia coli O55:H7 CB9615 (EPEC) (part 3 of 3)
KEGG pathway eok01110
Organism: Escherichia coli O55:H7 CB9615 (EPEC) (Prokaryotes > Bacteria > Enterobacteria > Escherichia)
The steps and any description are KEGG's general ones. This genome's genes are matched to them by orthology.

Further reactions
* L-Glutamate 5-semialdehyde <=> L-Glutamyl 5-phosphate. L-Glutamate 5-semialdehyde + Orthophosphate + NADP+ <=> L-Glutamyl 5-phosphate + NADPH + H+ (R03313, EC 1.2.1.41). Catalysed by glutamate-5-semialdehyde dehydrogenase: proA (G2583_0279).
* N-Acetyl-L-glutamate 5-semialdehyde <=> N-Acetyl-L-glutamate 5-phosphate. N-Acetyl-L-glutamate 5-semialdehyde + Orthophosphate + NADP+ <=> N-Acetyl-L-glutamate 5-phosphate + NADPH + H+ (R03443, EC 1.2.1.38). Catalysed by N-acetyl-gamma-glutamyl-phosphate reductase: argC (G2583_4770).
* L-Ornithine <=> Putrescine. L-Ornithine <=> Putrescine + CO2 (R00670, EC 4.1.1.17). Catalysed by ornithine decarboxylase: speF (G2583_0851), speC (G2583_3624).
* S-Adenosylmethioninamine + Putrescine <=> Spermidine. S-Adenosylmethioninamine + Putrescine <=> 5'-Methylthioadenosine + Spermidine (R01920, EC 2.5.1.16). Catalysed by spermidine synthase: speE (G2583_0125).
* sn-Glycerol 3-phosphate <=> Glycerone phosphate. sn-Glycerol 3-phosphate + NAD+ <=> Glycerone phosphate + NADH + H+ (R00842, EC 1.1.1.94). Catalysed by glycerol-3-phosphate dehydrogenase (NAD(P)+): gpsA (G2583_4347).
* sn-Glycerol 3-phosphate <=> Glycerone phosphate. sn-Glycerol 3-phosphate + NADP+ <=> Glycerone phosphate + NADPH + H+ (R00844, EC 1.1.1.94). Catalysed by glycerol-3-phosphate dehydrogenase (NAD(P)+): gpsA.
* sn-Glycerol 3-phosphate <=> Glycerone phosphate. sn-Glycerol 3-phosphate + FAD <=> Glycerone phosphate + FADH2 (R00848, EC 1.1.5.3). Catalysed by glycerol-3-phosphate dehydrogenase: glpA (G2583_2781), glpD (G2583_4125); glycerol-3-phosphate dehydrogenase subunit B: glpB (G2583_2782); glycerol-3-phosphate dehydrogenase subunit C: glpC (G2583_2783).
* sn-Glycerol 3-phosphate <=> 1-Acyl-sn-glycerol 3-phosphate. sn-Glycerol 3-phosphate + Acyl-CoA <=> 1-Acyl-sn-glycerol 3-phosphate + CoA (R00851, EC 2.3.1.15). Catalysed by glycerol-3-phosphate O-acyltransferase: plsB (G2583_4866).
* sn-Glycerol 3-phosphate <=> 1-Acyl-sn-glycerol 3-phosphate. Acyl phosphate + sn-Glycerol 3-phosphate <=> 1-Acyl-sn-glycerol 3-phosphate + Orthophosphate (R12241, EC 2.3.1.275). Catalysed by acyl phosphate:glycerol-3-phosphate acyltransferase: ygiH (G2583_3783).
* D-Ribulose 5-phosphate <=> D-Xylulose 5-phosphate (R01529, EC 5.1.3.1). Catalysed by ribulose-phosphate 3-epimerase: rpe (G2583_4083).
* 2-Polyprenyl-6-methoxyphenol <=> 2-Polyprenyl-6-methoxy-1,4-benzoquinone. 2-Polyprenyl-6-methoxyphenol + Oxygen <=> 2-Polyprenyl-6-methoxy-1,4-benzoquinone + H2O (R08773, EC 1.14.13.-). Catalysed by 2-octaprenyl-6-methoxyphenol hydroxylase: ubiH.
* 2-Polyprenyl-6-methoxy-1,4-benzoquinone <=> 2-Polyprenyl-3-methyl-6-methoxy-1,4-benzoquinone. 2-Polyprenyl-6-methoxy-1,4-benzoquinone + S-Adenosyl-L-methionine <=> 2-Polyprenyl-3-methyl-6-methoxy-1,4-benzoquinone + S-Adenosyl-L-homocysteine (R08774). Catalysed by demethylmenaquinone methyltransferase / 2-methoxy-6-polyprenyl-1,4-benzoquinol methylase: ubiE.
* 2-Polyprenyl-3-methyl-6-methoxy-1,4-benzoquinone <=> 2-Polyprenyl-3-methyl-5-hydroxy-6-methoxy-1,4-benzoquinone. 2-Polyprenyl-3-methyl-6-methoxy-1,4-benzoquinone + Reduced acceptor + Oxygen <=> 2-Polyprenyl-3-methyl-5-hydroxy-6-methoxy-1,4-benzoquinone + Acceptor + H2O (R08775, EC 1.14.13.-). Catalysed by 3-demethoxyubiquinol 3-hydroxylase: ubiF.
* D-Fructose 6-phosphate <=> D-Fructose 1,6-bisphosphate. ATP + D-Fructose 6-phosphate <=> ADP + D-Fructose 1,6-bisphosphate (R00756, EC 2.7.1.11). Catalysed by 6-phosphofructokinase 1: pfkA (G2583_4720); 6-phosphofructokinase 2: pfkB (G2583_2169).
* D-Fructose 1,6-bisphosphate <=> Glycerone phosphate + D-Glyceraldehyde 3-phosphate (R01068, EC 4.1.2.13). Catalysed by fructose-bisphosphate aldolase, class II: fbaA (G2583_3579), G2583_4912; fructose-bisphosphate aldolase, class I: fbaB (G2583_2629).
* D-Glyceraldehyde 3-phosphate <=> Glycerone phosphate (R01015, EC 5.3.1.1). Catalysed by triosephosphate isomerase (TIM): tpiA (G2583_4724).
* D-Glyceraldehyde 3-phosphate <=> 3-Phospho-D-glyceroyl phosphate. D-Glyceraldehyde 3-phosphate + Orthophosphate + NAD+ <=> 3-Phospho-D-glyceroyl phosphate + NADH + H+ (R01061, EC 1.2.1.12). Catalysed by glyceraldehyde 3-phosphate dehydrogenase (phosphorylating): gapC (G2583_1778), gapA (G2583_2226).
* D-Glyceraldehyde 3-phosphate + D-Fructose 6-phosphate <=> D-Erythrose 4-phosphate + D-Xylulose 5-phosphate. D-Fructose 6-phosphate + D-Glyceraldehyde 3-phosphate <=> D-Erythrose 4-phosphate + D-Xylulose 5-phosphate (R01067, EC 2.2.1.1). Catalysed by transketolase: tktB (G2583_2987), tktA (G2583_3593).
* D-Glyceraldehyde 3-phosphate + Sedoheptulose 7-phosphate <=> D-Xylulose 5-phosphate + D-Ribose 5-phosphate. Sedoheptulose 7-phosphate + D-Glyceraldehyde 3-phosphate <=> D-Ribose 5-phosphate + D-Xylulose 5-phosphate (R01641, EC 2.2.1.1). Catalysed by transketolase: tktB, tktA.
* D-Ribose 5-phosphate <=> 5-Phospho-alpha-D-ribose 1-diphosphate. ATP + D-Ribose 5-phosphate <=> AMP + 5-Phospho-alpha-D-ribose 1-diphosphate (R01049, EC 2.7.6.1). Catalysed by ribose-phosphate pyrophosphokinase: prs (G2583_1478).
* D-Ribose 5-phosphate <=> D-Ribulose 5-phosphate (R01056, EC 5.3.1.6). Catalysed by ribose 5-phosphate isomerase A: rpiA (G2583_3569).
* D-Glyceraldehyde 3-phosphate + Sedoheptulose 7-phosphate <=> D-Erythrose 4-phosphate + D-Fructose 6-phosphate. Sedoheptulose 7-phosphate + D-Glyceraldehyde 3-phosphate <=> D-Erythrose 4-phosphate + D-Fructose 6-phosphate (R08575, EC 2.2.1.2). Catalysed by transaldolase: talB (G2583_0008), talA (G2583_2986).
* D-Fructose 6-phosphate <=> D-Fructose 1,6-bisphosphate. D-Fructose 1,6-bisphosphate + H2O <=> D-Fructose 6-phosphate + Orthophosphate (R00762, EC 3.1.3.11). Catalysed by fructose-1,6-bisphosphatase II: yggF (G2583_3589), glpX (G2583_4730); fructose-1,6-bisphosphatase I: fbp (G2583_5061).
* 2-Oxoadipate <=> Glutaryl-CoA. 2-Oxoadipate + CoA + NAD+ <=> Glutaryl-CoA + CO2 + NADH + H+ (R01933, EC 1.2.1.-). Catalysed by dihydrolipoyl dehydrogenase: lpd; 2-oxoglutarate dehydrogenase E2 component (dihydrolipoamide succinyltransferase): sucB.
* Indole <=> L-Tryptophan. L-Serine + Indole <=> L-Tryptophan + H2O (R00674, EC 4.2.1.20). Catalysed by tryptophan synthase alpha chain: trpA; tryptophan synthase beta chain: trpB.
* S-Adenosyl-L-methionine <=> S-Adenosylmethioninamine. S-Adenosyl-L-methionine + H+ <=> S-Adenosylmethioninamine + CO2 (R00178, EC 4.1.1.50). Catalysed by S-adenosylmethionine decarboxylase: speD (G2583_0124).
* Shikimate <=> 3-Dehydroshikimate. Shikimate + NAD+ <=> 3-Dehydroshikimate + NADH + H+ (R06847, EC 1.1.1.282). Catalysed by quinate/shikimate dehydrogenase: ydiB.
* L-Arginine <=> Agmatine. L-Arginine <=> Agmatine + CO2 (R00566, EC 4.1.1.19). Catalysed by arginine decarboxylase: adiA (G2583_4943); arginine decarboxylase: speA (G2583_3597).
* Agmatine <=> Putrescine. Agmatine + H2O <=> Putrescine + Urea (R01157, EC 3.5.3.11). Catalysed by agmatinase: speB (G2583_3595).
* Prephenate <=> 3-(4-Hydroxyphenyl)pyruvate. Prephenate + NAD+ <=> 3-(4-Hydroxyphenyl)pyruvate + CO2 + NADH + H+ (R01728, EC 1.3.1.12). Catalysed by chorismate mutase / prephenate dehydrogenase: tyrA.
* Isocitrate <=> Oxalosuccinate. Isocitrate + NADP+ <=> Oxalosuccinate + NADPH + H+ (R01899, EC 1.1.1.42). Catalysed by isocitrate dehydrogenase: icd (G2583_1412).
* Oxalosuccinate <=> 2-Oxoglutarate. Oxalosuccinate <=> 2-Oxoglutarate + CO2 (R00268, EC 1.1.1.42). Catalysed by isocitrate dehydrogenase: icd.
* (S)-Malate <=> Oxaloacetate. (S)-Malate + Quinone <=> Oxaloacetate + Hydroquinone (R00361, EC 1.1.5.4). Catalysed by malate dehydrogenase (quinone): mqo (G2583_2751).
* (S)-Malate <=> Fumarate. (S)-Malate <=> Fumarate + H2O (R01082, EC 4.2.1.2). Catalysed by fumarate hydratase D: ydhZ (G2583_2070); fumarate hydratase, class I: fumA (G2583_0888), fumA (G2583_2006), fumB (G2583_4948); fumarate hydratase, class II: fumC (G2583_2005); fumarate hydratase E: yggD (G2583_3588).
* D-Glucose 1-phosphate <=> alpha-D-Glucose 6-phosphate (R00959, EC 5.4.2.2). Catalysed by phosphoglucomutase: pgm (G2583_0849).
* alpha-D-Glucose 6-phosphate <=> beta-D-Glucose 6-phosphate (R02739, EC 5.1.3.15, 5.3.1.9). Catalysed by glucose-6-phosphate 1-epimerase: yeaD (G2583_2227); glucose-6-phosphate isomerase: pgi (G2583_4850).
* beta-D-Glucose 6-phosphate <=> D-Glucono-1,5-lactone 6-phosphate. beta-D-Glucose 6-phosphate + NADP+ <=> D-Glucono-1,5-lactone 6-phosphate + NADPH + H+ (R02736, EC 1.1.1.363, 1.1.1.49). Catalysed by glucose-6-phosphate 1-dehydrogenase: zwf (G2583_2304).
* D-Glucono-1,5-lactone 6-phosphate <=> 6-Phospho-D-gluconate. D-Glucono-1,5-lactone 6-phosphate + H2O <=> 6-Phospho-D-gluconate (R02035, EC 3.1.1.31). Catalysed by 6-phosphogluconolactonase: pgl (G2583_0933).
* 6-Phospho-D-gluconate <=> D-Ribulose 5-phosphate. 6-Phospho-D-gluconate + NADP+ <=> D-Ribulose 5-phosphate + CO2 + NADPH + H+ (R01528, EC 1.1.1.44). Catalysed by 6-phosphogluconate dehydrogenase: gnd (G2583_2553).
* 6-Phospho-D-gluconate <=> D-Ribulose 5-phosphate. 6-Phospho-D-gluconate + NAD+ <=> D-Ribulose 5-phosphate + CO2 + NADH + H+ (R10221, EC 1.1.1.343). Catalysed by 6-phosphogluconate dehydrogenase: gnd.
* beta-D-Glucose 6-phosphate <=> D-Glucono-1,5-lactone 6-phosphate. beta-D-Glucose 6-phosphate + NAD+ <=> D-Glucono-1,5-lactone 6-phosphate + NADH + H+ (R10907, EC 1.1.1.363). Catalysed by glucose-6-phosphate 1-dehydrogenase: zwf.
* alpha-D-Glucose 6-phosphate <=> beta-D-Fructose 6-phosphate (R02740, EC 5.3.1.9). Catalysed by glucose-6-phosphate isomerase: pgi.
* alpha-D-Glucose 6-phosphate <=> D-Fructose 6-phosphate (R13199, EC 5.3.1.9). Catalysed by glucose-6-phosphate isomerase: pgi.
* D-Glucose 1-phosphate <=> D-Glucose 6-phosphate (R08639, EC 5.4.2.2). Catalysed by phosphoglucomutase: pgm.
* D-Glucose 6-phosphate <=> D-Glucose. ATP + D-Glucose <=> ADP + D-Glucose 6-phosphate (R00299, EC 2.7.1.2). Catalysed by glucokinase: glk (G2583_2921).
* D-Gluconic acid <=> 6-Phospho-D-gluconate. ATP + D-Gluconic acid <=> ADP + 6-Phospho-D-gluconate (R01737, EC 2.7.1.12). Catalysed by gluconokinase: gntK (G2583_4139).
* D-Glucose <=> D-Glucono-1,5-lactone. D-Glucose + Ubiquinone <=> D-Glucono-1,5-lactone + Ubiquinol (R06620, EC 1.1.5.2). Catalysed by quinoprotein glucose dehydrogenase: gcd (G2583_0128).
* D-Glucose 6-phosphate <=> D-Fructose 6-phosphate (R00771, EC 5.3.1.9). Catalysed by glucose-6-phosphate isomerase: pgi.
* 1D-myo-Inositol 3-phosphate <=> myo-Inositol. 1D-myo-Inositol 3-phosphate + H2O <=> myo-Inositol + Orthophosphate (R01187, EC 3.1.3.25). Catalysed by myo-inositol-1(or 4)-monophosphatase: suhB (G2583_3063).
* Starch <=> D-Glucose 1-phosphate. Starch + Orthophosphate <=> Amylose + D-Glucose 1-phosphate (R02111, EC 2.4.1.1). Catalysed by glycogen phosphorylase: malP (G2583_4114), glgP (G2583_4129); 4-alpha-glucanotransferase: malQ (G2583_4113).
* Starch <=> Maltose + Dextrin. Starch <=> Dextrin + Maltose (R02112, EC 3.2.1.1). Catalysed by alpha-amylase: amyA (G2583_2378), malS (G2583_4313).
* Maltodextrin <=> Maltose. Maltodextrin + H2O <=> Maltose (R11262, EC 3.2.1.1). Catalysed by alpha-amylase: amyA, malS.
* alpha,alpha-Trehalose <=> D-Glucose. alpha,alpha-Trehalose + H2O <=> 2 D-Glucose (R00010, EC 3.2.1.28). Catalysed by alpha,alpha-trehalase: treA (G2583_1466), treF (G2583_4255).
* L-Homoserine <=> O-Succinyl-L-homoserine. Succinyl-CoA + L-Homoserine <=> CoA + O-Succinyl-L-homoserine (R01777, EC 2.3.1.46). Catalysed by homoserine O-succinyltransferase/O-acetyltransferase: metA (G2583_4830).
* O-Succinyl-L-homoserine <=> Succinate + L-Cystathionine. O-Succinyl-L-homoserine + L-Cysteine <=> L-Cystathionine + Succinate (R03260, EC 2.5.1.48). Catalysed by cystathionine gamma-synthase: metB (G2583_4751).
* Succinate <=> Succinyl-CoA. ATP + Succinate + CoA <=> ADP + Orthophosphate + Succinyl-CoA (R00405, EC 6.2.1.5). Catalysed by succinyl-CoA synthetase alpha subunit: sucD (G2583_0884); succinyl-CoA synthetase beta subunit: sucC (G2583_0883).
* Succinate <=> Fumarate. Quinone + Succinate <=> Hydroquinone + Fumarate (R02164, EC 1.3.5.1). Catalysed by succinate dehydrogenase flavoprotein subunit: sdhA (G2583_0878); succinate dehydrogenase iron-sulfur subunit: sdhB (G2583_0879); succinate dehydrogenase cytochrome b subunit: sdhC (G2583_0876); succinate dehydrogenase membrane anchor subunit: sdhD (G2583_0877); succinate dehydrogenase flavoprotein subunit: frdA (G2583_4983); succinate dehydrogenase iron-sulfur subunit: frdB (G2583_4982); succinate dehydrogenase subunit C: frdC (G2583_4981); succinate dehydrogenase subunit D: frdD (G2583_4980).
* L-Threonine <=> Glycine. L-Threonine <=> Glycine + Acetaldehyde (R00751, EC 4.1.2.48). Catalysed by threonine aldolase: ltaE (G2583_1107).
* L-Threonine <=> 2-Oxobutanoate. L-Threonine <=> 2-Oxobutanoate + Ammonia (R00996, EC 4.3.1.19). Catalysed by threonine dehydratase: tdcB, ilvA.
* Fe-coproporphyrin III <=> Coproporphyrin III. Fe-coproporphyrin III + 2 H+ <=> Coproporphyrin III + Fe2+ (R11329, EC 4.99.1.9). Catalysed by protoporphyrin/coproporphyrin ferrochelatase: hemH.
* Aminofructose 6-phosphate <=> Iminoerythrose 4-phosphate. Aminofructose 6-phosphate + D-Ribose 5-phosphate <=> Iminoerythrose 4-phosphate + Sedoheptulose 7-phosphate (R06590, EC 2.2.1.1). Catalysed by transketolase: tktB, tktA.
* AMP <=> ADP. ATP + AMP <=> 2 ADP (R00127, EC 2.7.4.3). Catalysed by adenylate kinase: adk (G2583_0586).
* IMP <=> 1-(5'-Phosphoribosyl)-5-formamido-4-imidazolecarboxamide. IMP + H2O <=> 1-(5'-Phosphoribosyl)-5-formamido-4-imidazolecarboxamide (R01127, EC 3.5.4.10). Catalysed by phosphoribosylaminoimidazolecarboxamide formyltransferase / IMP cyclohydrolase: purH (G2583_4824).
* IMP <=> Xanthosine 5'-phosphate. IMP + NAD+ + H2O <=> Xanthosine 5'-phosphate + NADH + H+ (R01130, EC 1.1.1.205). Catalysed by IMP dehydrogenase: guaB (G2583_3032).
* Xanthosine 5'-phosphate <=> Xanthine. Xanthosine 5'-phosphate + Diphosphate <=> Xanthine + 5-Phospho-alpha-D-ribose 1-diphosphate (R02142, EC 2.4.2.22, 2.4.2.8). Catalysed by hypoxanthine phosphoribosyltransferase: hpt (G2583_0129); xanthine phosphoribosyltransferase: gpt (G2583_0274).
* Xanthosine 5'-phosphate <=> Xanthosine. Xanthosine 5'-phosphate + H2O <=> Xanthosine + Orthophosphate (R02719, EC 3.1.3.5). Catalysed by 5'-nucleotidase: nagD (G2583_0836); 5'/3'-nucleotidase: surE (G2583_3392); 5'-nucleotidase / UDP-sugar diphosphatase: ushA (G2583_0592).
* Xanthosine <=> Xanthine. Xanthosine + Orthophosphate <=> Xanthine + alpha-D-Ribose 1-phosphate (R02297, EC 2.4.2.1). Catalysed by purine-nucleoside phosphorylase: deoD (G2583_5244); purine/pyrimidine-nucleoside phosphorylase: yaiE (G2583_0499).
* L-Asparagine <=> L-Aspartate. ATP + L-Aspartate + Ammonia <=> AMP + Diphosphate + L-Asparagine (R00483, EC 6.3.1.1). Catalysed by aspartate--ammonia ligase: asnA (G2583_4540).
* L-Asparagine <=> L-Aspartate. L-Asparagine + H2O <=> L-Aspartate + Ammonia (R00485, EC 3.5.1.1). Catalysed by L-asparaginase: ansA (G2583_2214), ansB (G2583_3616); L-asparaginase / beta-aspartyl-peptidase: iaaA (G2583_1056).
* Sulfate <=> Adenylyl sulfate. ATP + Sulfate <=> Diphosphate + Adenylyl sulfate (R00529, EC 2.7.7.4). Catalysed by sulfate adenylyltransferase subunit 1: cysN (G2583_3399); sulfate adenylyltransferase subunit 2: cysD (G2583_3400).
* L-Asparagine <=> L-Aspartate. ATP + L-Aspartate + L-Glutamine + H2O <=> AMP + Diphosphate + L-Asparagine + L-Glutamate (R00578, EC 6.3.5.4). Catalysed by asparagine synthase (glutamine-hydrolysing): asnB (G2583_0835).
* N-Acetylornithine <=> L-Ornithine. N-Acetylornithine + H2O <=> Acetate + L-Ornithine (R00669, EC 3.5.1.16). Catalysed by acetylornithine deacetylase: argE (G2583_4769).
* Ethanol <=> Acetaldehyde. Ethanol + NADP+ <=> Acetaldehyde + NADPH + H+ (R00746, EC 1.1.1.2). Catalysed by alcohol/geraniol dehydrogenase (NADP+): yjgB (G2583_5094); alcohol dehydrogenase (NADP+): yahK (G2583_0435).
* Ethanol <=> Acetaldehyde. Ethanol + NAD+ <=> Acetaldehyde + NADH + H+ (R00754, EC 1.1.1.1). Catalysed by S-(hydroxymethyl)glutathione dehydrogenase / alcohol dehydrogenase: frmA (G2583_0469); alcohol dehydrogenase: eutG (G2583_2975); acetaldehyde dehydrogenase / alcohol dehydrogenase: adhE (G2583_1513); alcohol dehydrogenase, propanol-preferring: adhP (G2583_1841); alcohol dehydrogenase: yiaY (G2583_4325).
* 5-Phosphoribosylamine <=> 5-Phospho-alpha-D-ribose 1-diphosphate. 5-Phosphoribosylamine + Diphosphate + L-Glutamate <=> L-Glutamine + 5-Phospho-alpha-D-ribose 1-diphosphate + H2O (R01072, EC 2.4.2.14). Catalysed by amidophosphoribosyltransferase: purF (G2583_2849).
* L-Leucine <=> 4-Methyl-2-oxopentanoate. L-Leucine + 2-Oxoglutarate <=> 4-Methyl-2-oxopentanoate + L-Glutamate (R01090, EC 2.6.1.42). Catalysed by branched-chain amino acid aminotransferase: ilvE.
* Phenyllactate <=> Phenylpyruvate. Phenyllactate + NAD+ <=> Phenylpyruvate + NADH + H+ (R01370, EC 1.1.1.237). Catalysed by hydroxycarboxylate dehydrogenase B: ybiC (G2583_1029).
* Phenyllactate <=> Phenylpyruvate. Phenyllactate + NADP+ <=> Phenylpyruvate + NADPH + H+ (R01371, EC 1.1.1.237). Catalysed by hydroxycarboxylate dehydrogenase B: ybiC.
* alpha-D-Glucose <=> beta-D-Glucose (R01602, EC 5.1.3.3). Catalysed by aldose 1-epimerase: galM (G2583_0922), yihR (G2583_4680).
* beta-D-Glucose <=> beta-D-Glucose 6-phosphate. ATP + beta-D-Glucose <=> ADP + beta-D-Glucose 6-phosphate (R01600, EC 2.7.1.2). Catalysed by glucokinase: glk.
* Apo-[acyl-carrier protein] <=> Acyl-carrier protein. CoA + Apo-[acyl-carrier protein] <=> Adenosine 3',5'-bisphosphate + Acyl-carrier protein (R01625, EC 2.7.8.7). Catalysed by holo-[acyl-carrier protein] synthase: G2583_1275, acpS (G2583_3144); enterobactin synthetase component D / holo-[acyl-carrier protein] synthase: entD.
* alpha-D-Glucose <=> alpha-D-Glucose 6-phosphate. ATP + alpha-D-Glucose <=> ADP + alpha-D-Glucose 6-phosphate (R01786, EC 2.7.1.2). Catalysed by glucokinase: glk.
* (S)-3-Hydroxybutanoyl-CoA <=> Acetoacetyl-CoA. (S)-3-Hydroxybutanoyl-CoA + NAD+ <=> Acetoacetyl-CoA + NADH + H+ (R01975, EC 1.1.1.35). Catalysed by 3-hydroxyacyl-CoA dehydrogenase / enoyl-CoA hydratase / 3-hydroxybutyryl-CoA epimerase: fadJ (G2583_2877); 3-hydroxyacyl-CoA dehydrogenase / enoyl-CoA hydratase / 3-hydroxybutyryl-CoA epimerase / enoyl-CoA isomerase: fadB (G2583_4644).
* N-Acetylornithine <=> N-Acetyl-L-glutamate 5-semialdehyde. N-Acetylornithine + 2-Oxoglutarate <=> N-Acetyl-L-glutamate 5-semialdehyde + L-Glutamate (R02283, EC 2.6.1.11). Catalysed by acetylornithine/N-succinyldiaminopimelate aminotransferase: argD (G2583_4065).
* Bilirubin beta-diglucuronide <=> D-Urobilinogen. Bilirubin beta-diglucuronide + 2 H2O + 3 Reduced acceptor <=> D-Urobilinogen + 2 D-Glucuronate + 3 Acceptor (R04979, EC 3.2.1.31). Catalysed by beta-glucuronidase: uidA (G2583_2011).
* Prunasin <=> Mandelonitrile. Prunasin + H2O <=> Mandelonitrile + D-Glucose (R02558, EC 3.2.1.21). Catalysed by beta-glucosidase: bglX.
* Prunasin <=> Amygdalin. Prunasin + D-Glucose <=> Amygdalin + H2O (R02985, EC 3.2.1.21). Catalysed by beta-glucosidase: bglX.
* (S)-3-Hydroxybutanoyl-CoA <=> Crotonoyl-CoA. (S)-3-Hydroxybutanoyl-CoA <=> Crotonoyl-CoA + H2O (R03026, EC 4.2.1.17). Catalysed by 3-hydroxyacyl-CoA dehydrogenase / enoyl-CoA hydratase / 3-hydroxybutyryl-CoA epimerase: fadJ; 3-hydroxyacyl-CoA dehydrogenase / enoyl-CoA hydratase / 3-hydroxybutyryl-CoA epimerase / enoyl-CoA isomerase: fadB.
* (R)-3-(4-Hydroxyphenyl)lactate <=> 3-(4-Hydroxyphenyl)pyruvate. (R)-3-(4-Hydroxyphenyl)lactate + NAD+ <=> 3-(4-Hydroxyphenyl)pyruvate + NADH + H+ (R03337, EC 1.1.1.237). Catalysed by hydroxycarboxylate dehydrogenase B: ybiC.
* (R)-3-(4-Hydroxyphenyl)lactate <=> 3-(4-Hydroxyphenyl)pyruvate. (R)-3-(4-Hydroxyphenyl)lactate + NADP+ <=> 3-(4-Hydroxyphenyl)pyruvate + NADPH + H+ (R03339, EC 1.1.1.237). Catalysed by hydroxycarboxylate dehydrogenase B: ybiC.
* 5-Phosphoribosylamine <=> 5'-Phosphoribosylglycinamide. ATP + 5-Phosphoribosylamine + Glycine <=> ADP + Orthophosphate + 5'-Phosphoribosylglycinamide (R04144, EC 6.3.4.13). Catalysed by phosphoribosylamine---glycine ligase: purD (G2583_4823).
* 5'-Phosphoribosylglycinamide <=> 5'-Phosphoribosyl-N-formylglycinamide. 10-Formyltetrahydrofolate + 5'-Phosphoribosylglycinamide <=> Tetrahydrofolate + 5'-Phosphoribosyl-N-formylglycinamide (R04325, EC 2.1.2.2). Catalysed by phosphoribosylglycinamide formyltransferase 1: purN (G2583_3023).
* 5'-Phosphoribosyl-N-formylglycinamide <=> 2-(Formamido)-N1-(5'-phosphoribosyl)acetamidine. ATP + 5'-Phosphoribosyl-N-formylglycinamide + L-Glutamine + H2O <=> ADP + Orthophosphate + 2-(Formamido)-N1-(5'-phosphoribosyl)acetamidine + L-Glutamate (R04463, EC 6.3.5.3). Catalysed by phosphoribosylformylglycinamidine synthase: purL (G2583_3088).
* 2-(Formamido)-N1-(5'-phosphoribosyl)acetamidine <=> Aminoimidazole ribotide. ATP + 2-(Formamido)-N1-(5'-phosphoribosyl)acetamidine <=> ADP + Orthophosphate + Aminoimidazole ribotide (R04208, EC 6.3.3.1). Catalysed by phosphoribosylformylglycinamidine cyclo-ligase: purM (G2583_3022).
* Aminoimidazole ribotide <=> 5-Carboxyamino-1-(5-phospho-D-ribosyl)imidazole. ATP + Aminoimidazole ribotide + HCO3- <=> ADP + Orthophosphate + 5-Carboxyamino-1-(5-phospho-D-ribosyl)imidazole (R07404, EC 6.3.4.18). Catalysed by 5-(carboxyamino)imidazole ribonucleotide synthase: purK (G2583_0642).
* 5-Carboxyamino-1-(5-phospho-D-ribosyl)imidazole <=> 1-(5-Phospho-D-ribosyl)-5-amino-4-imidazolecarboxylate (R07405, EC 5.4.99.18). Catalysed by 5-(carboxyamino)imidazole ribonucleotide mutase: purE (G2583_0643).
* 1-(5-Phospho-D-ribosyl)-5-amino-4-imidazolecarboxylate <=> 1-(5'-Phosphoribosyl)-5-amino-4-(N-succinocarboxamide)-imidazole. ATP + 1-(5-Phospho-D-ribosyl)-5-amino-4-imidazolecarboxylate + L-Aspartate <=> ADP + Orthophosphate + 1-(5'-Phosphoribosyl)-5-amino-4-(N-succinocarboxamide)-imidazole (R04591, EC 6.3.2.6). Catalysed by phosphoribosylaminoimidazole-succinocarboxamide synthase: purC (G2583_2999).
* 1-(5'-Phosphoribosyl)-5-amino-4-(N-succinocarboxamide)-imidazole <=> 1-(5'-Phosphoribosyl)-5-amino-4-imidazolecarboxamide. 1-(5'-Phosphoribosyl)-5-amino-4-(N-succinocarboxamide)-imidazole <=> Fumarate + 1-(5'-Phosphoribosyl)-5-amino-4-imidazolecarboxamide (R04559, EC 4.3.2.2). Catalysed by adenylosuccinate lyase: purB (G2583_1407).
* 1-(5'-Phosphoribosyl)-5-amino-4-imidazolecarboxamide <=> 1-(5'-Phosphoribosyl)-5-formamido-4-imidazolecarboxamide. 10-Formyltetrahydrofolate + 1-(5'-Phosphoribosyl)-5-amino-4-imidazolecarboxamide <=> Tetrahydrofolate + 1-(5'-Phosphoribosyl)-5-formamido-4-imidazolecarboxamide (R04560, EC 2.1.2.3). Catalysed by phosphoribosylaminoimidazolecarboxamide formyltransferase / IMP cyclohydrolase: purH.
* 5'-Phosphoribosylglycinamide <=> 5'-Phosphoribosyl-N-formylglycinamide. Formate + ATP + 5'-Phosphoribosylglycinamide <=> ADP + Orthophosphate + 5'-Phosphoribosyl-N-formylglycinamide (R06974, EC 6.3.1.21). Catalysed by phosphoribosylglycinamide formyltransferase 2: purT (G2583_2301).
* (2S,3S)-3-Hydroxy-2-methylbutanoyl-CoA <=> 2-Methylacetoacetyl-CoA. (2S,3S)-3-Hydroxy-2-methylbutanoyl-CoA + NAD+ <=> 2-Methylacetoacetyl-CoA + NADH + H+ (R04203, EC 1.1.1.35). Catalysed by 3-hydroxyacyl-CoA dehydrogenase / enoyl-CoA hydratase / 3-hydroxybutyryl-CoA epimerase: fadJ; 3-hydroxyacyl-CoA dehydrogenase / enoyl-CoA hydratase / 3-hydroxybutyryl-CoA epimerase / enoyl-CoA isomerase: fadB.
* (2S,3S)-3-Hydroxy-2-methylbutanoyl-CoA <=> 2-Methylbut-2-enoyl-CoA. (2S,3S)-3-Hydroxy-2-methylbutanoyl-CoA <=> 2-Methylbut-2-enoyl-CoA + H2O (R04204, EC 4.2.1.17). Catalysed by 3-hydroxyacyl-CoA dehydrogenase / enoyl-CoA hydratase / 3-hydroxybutyryl-CoA epimerase: fadJ; 3-hydroxyacyl-CoA dehydrogenase / enoyl-CoA hydratase / 3-hydroxybutyryl-CoA epimerase / enoyl-CoA isomerase: fadB.
* 2-Octaprenyl-6-methoxy-1,4-benzoquinone <=> 2-Octaprenyl-3-methyl-6-methoxy-1,4-benzoquinone. 2-Octaprenyl-6-methoxy-1,4-benzoquinone + S-Adenosyl-L-methionine <=> 2-Octaprenyl-3-methyl-6-methoxy-1,4-benzoquinone + S-Adenosyl-L-homocysteine (R04990). Catalysed by demethylmenaquinone methyltransferase / 2-methoxy-6-polyprenyl-1,4-benzoquinol methylase: ubiE.
* 2-Octaprenyl-3-methyl-5-hydroxy-6-methoxy-1,4-benzoquinone <=> Ubiquinone-8. 2-Octaprenyl-3-methyl-5-hydroxy-6-methoxy-1,4-benzoquinone + S-Adenosyl-L-methionine <=> Ubiquinone-8 + S-Adenosyl-L-homocysteine (R05614, EC 2.1.1.64). Catalysed by 2-polyprenyl-6-hydroxyphenyl methylase / 3-demethylubiquinone-9 3-methyltransferase: ubiG.
* UDP-glucose <=> D-Glucose 1-phosphate. UTP + D-Glucose 1-phosphate <=> Diphosphate + UDP-glucose (R00289, EC 2.7.7.9). Catalysed by UTP--glucose-1-phosphate uridylyltransferase: galU (G2583_1510), galF (G2583_2564).
* D-Fructose <=> D-Fructose 6-phosphate. ATP + D-Fructose <=> ADP + D-Fructose 6-phosphate (R00760, EC 2.7.1.4). Catalysed by fructokinase: mak (G2583_0503), cscK (G2583_2895).
* Sucrose <=> D-Fructose. Sucrose + H2O <=> D-Fructose + D-Glucose (R00801, EC 3.2.1.20, 3.2.1.26). Catalysed by alpha-glucosidase: malZ (G2583_0511); beta-fructofuranosidase: G2583_2896.
* UDP-glucose <=> alpha,alpha'-Trehalose 6-phosphate. UDP-glucose + alpha-D-Glucose 6-phosphate <=> UDP + alpha,alpha'-Trehalose 6-phosphate (R02737, EC 2.4.1.15). Catalysed by trehalose 6-phosphate synthase: otsA (G2583_2347).
* alpha,alpha'-Trehalose 6-phosphate <=> alpha,alpha-Trehalose. alpha,alpha'-Trehalose 6-phosphate + H2O <=> alpha,alpha-Trehalose + Orthophosphate (R02778, EC 3.1.3.12). Catalysed by trehalose 6-phosphate phosphatase: otsB (G2583_2348).
* Enzyme N6-(dihydrolipoyl)lysine + NAD+ <=> Enzyme N6-(lipoyl)lysine + NADH + H+ (R07618, EC 1.8.1.4). Catalysed by dihydrolipoyl dehydrogenase: lpd.
* Sinigrin-6-phosphate + H2O <=> Allyl isothiocyanate + Sulfate + D-Glucose 6-phosphate (R13792, EC 3.2.1.86). Catalysed by 6-phospho-beta-glucosidase: ascB (G2583_3364), bglA (G2583_3554).

Other genes on the map
* glpE (G2583_4124): Thiosulfate sulfurtransferase glpE [K02439; EC 2.8.1.1]
* plsX (G2583_1350): fatty acid/phospholipid synthesis protein [K03621; EC 2.3.1.274]
* yhbT (G2583_3881): hypothetical protein [K24843]

Modules complete in this genome
* Valine/isoleucine biosynthesis, pyruvate => valine / 2-oxobutanoate => isoleucine (M00019)
* Cysteine biosynthesis, serine => cysteine (M00021)
* Shikimate pathway, phosphoenolpyruvate + erythrose-4P => chorismate (M00022)
* Tryptophan biosynthesis, chorismate => tryptophan (M00023)
* Phenylalanine biosynthesis, chorismate => phenylpyruvate => phenylalanine (M00024)
* Riboflavin biosynthesis, plants and bacteria, GTP => riboflavin/FMN/FAD (M00125)
* C10-C20 isoprenoid biosynthesis, bacteria (M00364)
* Histidine biosynthesis, PRPP => histidine (M00026)
* Glyoxylate cycle (M00012)
* Menaquinone biosynthesis, chorismate (+ polyprenyl-PP) => menaquinol (M00116)
* Ubiquinone biosynthesis, prokaryotes, chorismate (+ polyprenyl-PP) => ubiquinol (M00117)
* Pantothenate biosynthesis, valine/L-aspartate => pantothenate (M00119)
* Threonine biosynthesis, aspartate => homoserine => threonine (M00018)
* Heme biosynthesis, plants and bacteria, glutamate => heme (M00121)
* C5 isoprenoid biosynthesis, non-mevalonate pathway (M00096)
* Leucine biosynthesis, 2-oxoisovalerate => 2-oxoisocaproate (M00432)
* Siroheme biosynthesis, glutamyl-tRNA => siroheme (M00846)
* Ubiquinone biosynthesis, O2-independent, prokaryotes, chorismate (+ polyprenyl-PP) => ubiquinol (M00989)
